Amino Acids (Phenylalanine, tyrosine and tryptophan), Chorismate biosynthesis II in Methanothermobacter thermautotrophicus
Subsystem of Casini2022 - Methanothermobacter thermautotrophicus Z-245 (zoey-rw/soil_microbe_GEMs), a genome-scale metabolic model of Methanothermobacter thermautotrophicus. It holds 8 reactions and 7 genes.

1. AroA': fructose-bisphosphate aldolase, EC 2.2.1.11
   D-Fructose 1,6-bisphosphate, beta-D-Fructose 1,6-bisphosphate + Methylglyoxal, Pyruvaldehyde, 2-Oxopropanal <-> D-Glyceraldehyde 3-phosphate, Glyceraldehyde 3-phosphate + 6-Deoxy-5-ketofructose 1-phosphate  (cytosol)
   Genes: ISG36_RS02760

2. AroA': 2-amino-3,7-dideoxy-D-threo-hept-6-ulosonate synthase, EC 2.2.1.10
   6-Deoxy-5-ketofructose 1-phosphate + L-Aspartate 4-semialdehyde <-> 3,7-dideoxy-D-threo-hepto-2-amino-6-ulosonate, ADTH, 2-amino-3,7-dideoxy-D-threo-hept-6-ulosonate (ADH) + hydroxypyruvaldehyde phosphate, 2,3-dioxopropyl dihydrogen phosphate  (cytosol)
   Genes: ISG36_RS02760

3. AroB': 3-dehydroquinate synthase, EC 1.4.1.24
   3,7-dideoxy-D-threo-hepto-2-amino-6-ulosonate, ADTH, 2-amino-3,7-dideoxy-D-threo-hept-6-ulosonate (ADH) + H2O + NAD+ <-> 3-Dehydroquinate + Ammonia + NADH + Intracellular proton, H+_c  (cytosol)
   Genes: ISG36_RS02765

4. AroD: 3-dehydroquinate dehydratase, irreversible, EC 4.2.1.10
   3-Dehydroquinate <-> 3-Dehydroshikimate + H2O  (cytosol)
   Genes: aroD

5. AroE: Shikimate dehydrogenase, EC 1.1.1.25
   3-Dehydroshikimate + Intracellular proton, H+_c + NADPH <-> NADP+, coenzyme II + Shikimate  (cytosol)
   Genes: ISG36_RS01200

6. AroK: Shikimate kinase, EC 2.7.1.71
   ATP + Shikimate -> ADP + Intracellular proton, H+_c + Shikimate 5-phosphate  (cytosol)
   Genes: ISG36_RS03910

7. AroA: 3-phosphoshikimate 1-carboxyvinyltransferase, EC 2.5.1.9
   Phosphoenolpyruvate, PEP + Shikimate 5-phosphate <-> 5-O-(1-Carboxyvinyl)-3-phosphoshikimate, 5-enolpyruvoyl-shikimate 3-phosphate + Phosphate  (cytosol)
   Genes: aroA

8. AroC: Chorismate synthase, EC 4.2.3.5
   5-O-(1-Carboxyvinyl)-3-phosphoshikimate, 5-enolpyruvoyl-shikimate 3-phosphate -> Chorismate + Phosphate  (cytosol)
   Genes: aroC

Genes: ISG36_RS02760, ISG36_RS02765, aroD, ISG36_RS01200, ISG36_RS03910, aroA, aroC